Arginine Biosynthesis in Streptococcus pneumoniae R6
Subsystem of Streptococcus pneumoniae R6 SEED model (ModelSEED/ProjectNotebooks), a genome-scale metabolic model of Streptococcus pneumoniae R6. It holds 3 reactions and 3 genes.

- Ornithine + Carbamoylphosphate => Phosphate + 2 H+ + Citrulline in the cytosol. Carbamoyl-phosphate:L-ornithine carbamoyltransferase (EC 2.1.3.3), encoded by peg.1954.
- ATP + L-Aspartate + Citrulline <=> PPi + AMP + L-Argininosuccinate in the cytosol. L-Citrulline:L-aspartate ligase (AMP-forming) (EC 6.3.4.5), encoded by peg.102.
- L-Argininosuccinate <=> L-Arginine + Fumarate in the cytosol. N-(L-Argininosuccinate) arginie-lyase (EC 4.3.2.1), encoded by peg.103.

Genes: peg.103, peg.102, peg.1954